Pathway: Taurine and hypotaurine metabolism - Stenotrophomonas sp. SBJS02
KEGG pathway stej00430
Organism: Stenotrophomonas sp. SBJS02 (Prokaryotes > Bacteria > other Gammaproteobacteria > Stenotrophomonas)
Genes are placed on KEGG's reference pathway by orthology. The organism may not use every step.
Class: Metabolism > Metabolism of other amino acids

Reactions:
- L-Glutamate => 2-Oxoglutarate. L-Glutamate + NAD+ + H2O <=> 2-Oxoglutarate + Ammonia + NADH + H+ (R00243, EC 1.4.1.2). Catalysed by glutamate dehydrogenase: FQS62_014630.
- Taurine => 5-L-Glutamyl-taurine. (5-L-Glutamyl)-peptide + Taurine <=> Peptide + 5-L-Glutamyl-taurine (R01687, EC 2.3.2.2). Catalysed by gamma-glutamyltranspeptidase / glutathione hydrolase: ggt (FQS62_008760), ggt (FQS62_018390).
